SRR9205619.asm1 (Gibbons-Lab/2021_microbiome_course_data): Xylan Metabolism
Organism: an organism or community that the file does not name
4 reactions and 2 genes.
The model file names no subsystems; reactions are grouped by the subsystem or pathway that their identifiers have in BiGG, VMH, KEGG or MetaCyc, so a group may be only a fragment of its pathway.

1. Alpha-glucuronidase, de-branching xylan
   H2O + Xylan (4 backbone units, 1 glcur side chain) <-> D-Glucuronate + Xylotetraose  (cytosol)

2. Exo-xylosidase
   3 H2O + Xylotetraose <-> 4 D-Xylose  (cytosol)
   Genes: k141_2917_94 or k141_388_72

3. Exo-xylosidase
   2 H2O + Xylotriose <-> 3 D-Xylose  (cytosol)
   Genes: k141_2917_94 or k141_388_72

4. Exo-xylosidase
   H2O + Xylobiose <-> 2 D-Xylose  (cytosol)
   Genes: k141_2917_94 or k141_388_72

Genes: k141_2917_94, k141_388_72